De Novo Triacylglycerol Biosynthesis TG(a-25:0/20:0/i-20:0) (SMP0039021, PW039925)

Organism: Homo sapiens
Category: Metabolic

Summary:
A triglyceride (TG, triacylglycerol, TAG, or triacylglyceride) is an ester derived from glycerol and three fatty acids. Triglycerides are the main constituents of body fat in humans and other animals, as well as vegetable fat. They are also present in the blood to enable the bidirectional transference of adipose fat and blood glucose from the liver, and are a major component of human skin oils. (Wikipedia) De novo biosynthesis of triglycerides is also known as the phosphatidic acid pathway, and it is mainly associated with the liver and adipose tissue. All membrane-localized enzymes are coloured dark green in the image. First, dihydroxyacetone phosphate (or glycerone phosphate) from glycolysis is used by the cytosolic enzyme glycerol-3-phosphate dehydrogenase [NAD(+)] to synthesize sn-glycerol 3-phosphate. Second, the mitochondrial outer membrane enzyme glycerol-3-phosphate acyltransferase esterifies an acyl-group to the sn-1 position of sn-glycerol 3-phosphate to form 1-acyl-sn-glycerol 3-phosphate (lysophosphatidic acid or LPA). The next three steps are localized to the endoplasmic reticulum membrane. The enzyme 1-acyl-sn-glycerol-3-phosphate acyltransferase converts LPA into phosphatidic acid (1,2-diacyl-sn-glycerol 3-phosphate) by esterifying an acyl-group to the sn-2 position of the glycerol backbone. Next, magnesium-dependent phosphatidate phosphatase catalyzes the conversion of phosphatidic acid into diacylglycerol. Last, the enzyme diacylglycerol O-acyltransferase synthesizes triacylglycerol from diacylglycerol and a fatty acyl-CoA.

Reactions:
1. NADH + Dihydroxyacetone phosphate + Hydrogen Ion => NAD + Glycerol 3-phosphate; enzyme: Glycerol-3-phosphate dehydrogenase [NAD(+)], cytoplasmic (GPD1)
2. Anteisopentacosanoyl-CoA + Glycerol 3-phosphate => Coenzyme A + LPA(a-25:0/0:0); enzyme: Glycerol-3-phosphate acyltransferase 1, mitochondrial (GPAM)
3. Eicosanoyl-CoA + LPA(a-25:0/0:0) => Coenzyme A + PA(a-25:0/20:0); enzyme: 1-acyl-sn-glycerol-3-phosphate acyltransferase alpha (AGPAT1)
4. Water + PA(a-25:0/20:0) => DG(a-25:0/20:0/0:0) + Phosphate; enzyme: Phosphatidate phosphatase LPIN1 (LPIN1)
5. DG(a-25:0/20:0/0:0) + Isoeicosanoyl-CoA => Coenzyme A + TG(a-25:0/20:0/i-20:0); enzyme: Diacylglycerol O-acyltransferase 1 (DGAT1)

Linked pathways:
Glycolysis via Dihydroxyacetone phosphate

Proteins:
Glycerol-3-phosphate acyltransferase 1, mitochondrial (GPAM, Q9HCL2); Glycerol-3-phosphate dehydrogenase [NAD(+)], cytoplasmic (GPD1, P21695); 1-acyl-sn-glycerol-3-phosphate acyltransferase alpha (AGPAT1, Q99943); Diacylglycerol O-acyltransferase 1 (DGAT1, O75907); Phosphatidate phosphatase LPIN1 (LPIN1, Q14693)

Metabolites:
Anteisopentacosanoyl-CoA; Coenzyme A; DG(a-25:0/20:0/0:0); Dihydroxyacetone phosphate; Eicosanoyl-CoA; Glycerol 3-phosphate; Hydrogen Ion; Isoeicosanoyl-CoA; LPA(a-25:0/0:0); NAD; NADH; PA(a-25:0/20:0); Phosphate; TG(a-25:0/20:0/i-20:0); Water

References:
PMID 18238778, PMID 21873652, PMID 16214399, PMID 8944226, PMID 24549054, PMID 7772607, PMID 14702039, PMID 17974005